# Cardiolipin Biosynthesis CL(20:5(5Z,8Z,11Z,14Z,17Z)/14:0/20:5(5Z,8Z,11Z,14Z,17Z)/18:2(9Z,12Z)) (SMP0229494)

Organism: Homo sapiens
Category: Metabolite Pathway / Metabolic

## Description
Cardiolipin (CL) is an important component of the inner mitochondrial membrane where it constitutes about 20% of the total lipid composition. It is essential for the optimal function of numerous enzymes that are involved in mitochondrial energy metabolism (Wikipedia). Cardiolipin biosynthesis occurs mainly in the mitochondria, but there also exists an alternative synthesis route for CDP-diacylglycerol that takes place in the endoplasmic reticulum. This second route may supplement this pathway. All membrane-localized enzymes are coloured dark green in the image. First, dihydroxyacetone phosphate (or glycerone phosphate) from glycolysis is used by the cytosolic enzyme glycerol-3-phosphate dehydrogenase [NAD(+)] to synthesize sn-glycerol 3-phosphate. Second, the mitochondrial outer membrane enzyme glycerol-3-phosphate acyltransferase esterifies an acyl-group to the sn-1 position of sn-glycerol 3-phosphate to form 1-acyl-sn-glycerol 3-phosphate (lysophosphatidic acid or LPA). Third, the enzyme 1-acyl-sn-glycerol-3-phosphate acyltransferase converts LPA into phosphatidic acid (PA or 1,2-diacyl-sn-glycerol 3-phosphate) by esterifying an acyl-group to the sn-2 position of the glycerol backbone. PA is then transferred to the inner mitochondrial membrane to continue cardiolipin synthesis. Fourth, magnesium-dependent phosphatidate cytidylyltransferase catalyzes the conversion of PA into CDP-diacylglycerol. Fifth, CDP-diacylglycerol--glycerol-3-phosphate 3-phosphatidyltransferase synthesizes phosphatidylglycerophosphate (PGP). Sixth, phosphatidylglycerophosphatase and protein-tyrosine phosphatase dephosphorylates PGP to form phosphatidylglycerol (PG). Last, cardiolipin synthase catalyzes the synthesis of cardiolipin by transferring a phosphatidyl group from a second CDP-diacylglycerol to PG. It requires a divalent metal cation cofactor.

## Reactions among these elements
1. Dihydroxyacetone phosphate + NADH => Glycerol 3-phosphate + NAD; catalyst: Glycerol-3-phosphate dehydrogenase [NAD(+)], cytoplasmic (GPD1)
2. Eicosapentaenoyl-CoA + Glycerol 3-phosphate => Coenzyme A + LysoPA(20:5(5Z,8Z,11Z,14Z,17Z)/0:0); catalyst: Glycerol-3-phosphate acyltransferase (GPAM)

## Proteins
Glycerol-3-phosphate dehydrogenase [NAD(+)], cytoplasmic (GPD1, P21695); 1-Acyl-sn-glycerol-3-phosphate acyltransferase epsilon (AGPAT5, Q9NUQ2); Phosphatidate cytidylyltransferase 2 (CDS2, O95674); CDP-diacylglycerol--glycerol-3-phosphate 3-phosphatidyltransferase, mitochondrial (PGS1, Q32NB8); Phosphatidylglycerophosphatase and protein-tyrosine phosphatase 1 (PTPMT1, Q8WUK0); Cardiolipin synthase (CRLS1, Q9UJA2); Glycerol-3-phosphate acyltransferase

## Genes in the diagram
GPAM

## Metabolites
Coenzyme A; Cytidine monophosphate; Cytidine triphosphate; Dihydroxyacetone phosphate; Eicosapentaenoyl-CoA; Glycerol 3-phosphate; Hydrogen Ion; LysoPA(20:5(5Z,8Z,11Z,14Z,17Z)/0:0); NAD; NADH; PA(20:5(5Z,8Z,11Z,14Z,17Z)/14:0); PG(16:0/16:0); Phosphate; Pyrophosphate; Tetradecanoyl-CoA ; Water

## References
PMID 16678169, PMID 21173190, PMID 22409430, PMID 16460752, PMID 24549054, PMID 7772607, PMID 14702039, PMID 17974005